A KEGG organism pathway
Organism: Chryseobacterium sp. T16E-39 (Prokaryotes > Bacteria > Bacteroidota > Chryseobacterium)
Projected from a reference pathway through KEGG orthologs, so not all of it need apply to this organism.

## Reactions
Succinate + Quinone => Fumarate + Hydroquinone. Quinone + Succinate <=> Hydroquinone + Fumarate (R02164, EC 1.3.5.1). Catalysed by succinate dehydrogenase flavoprotein subunit: sdhA (CEY12_09125), sdhA (CEY12_11935); succinate dehydrogenase iron-sulfur subunit: CEY12_09130, CEY12_11925; succinate dehydrogenase cytochrome b subunit: CEY12_09120, CEY12_03880, CEY12_11940.
Ubiquinone + NADH + H+ => Ubiquinol + NAD+. Ubiquinone + NADH + H+ + 4 H+ <=> Ubiquinol + NAD+ + 4 H+ (R11945, EC 7.1.1.2). Catalysed by NADH-quinone oxidoreductase subunit A: CEY12_18120; NADH-quinone oxidoreductase subunit B: CEY12_18115; NADH-quinone oxidoreductase subunit C: CEY12_18110; NADH-quinone oxidoreductase subunit D: CEY12_18105; NADH-quinone oxidoreductase subunit E: CEY12_18100; NADH-quinone oxidoreductase subunit F: CEY12_18095; NADH-quinone oxidoreductase subunit G: CEY12_18085; NADH-quinone oxidoreductase subunit H: CEY12_18080; NADH-quinone oxidoreductase subunit I: CEY12_18075; NADH-quinone oxidoreductase subunit J: CEY12_18070; NADH-quinone oxidoreductase subunit K: CEY12_18065; NADH-quinone oxidoreductase subunit L: CEY12_18060; NADH-quinone oxidoreductase subunit M: CEY12_18055.

## Other genes on the map
CEY12_10870: FAD-dependent oxidoreductase [K03885; EC 1.6.5.9]
CEY12_03765: FAD-dependent oxidoreductase [K03885; EC 1.6.5.9]
CEY12_11075: cytochrome C oxidase Cbb3 [K15862; EC 7.1.1.9]
CEY12_13155: cytochrome C oxidase Cbb3 [K15862; EC 7.1.1.9]
CEY12_13160: CcoQ/FixQ family Cbb3-type cytochrome c oxidase assembly chaperone [K00407]
CEY12_11080: cytochrome C [K00406]
CEY12_13165: cytochrome C [K00406]
CEY12_21910: cytochrome ubiquinol oxidase subunit I [K00425; EC 7.1.1.7]
CEY12_21905: cytochrome D ubiquinol oxidase subunit II [K00426; EC 7.1.1.7]
CEY12_21885: cytochrome C [K08738]
CEY12_04985: F0F1 ATP synthase subunit alpha [K02111; EC 7.1.2.2, 7.2.2.1]
CEY12_04625: F0F1 ATP synthase subunit beta [K02112; EC 7.1.2.2, 7.2.2.1]
atpG (CEY12_04980): ATP synthase F1 subunit gamma [K02115]
atpH (CEY12_04990): ATP synthase F1 subunit delta [K02113]
CEY12_04620: ATPase [K02114]
atpB (CEY12_05005): ATP synthase F0 subunit A [K02108]
atpF (CEY12_04995): ATP synthase F0 subunit B [K02109]
CEY12_05000: hypothetical protein [K02110]
CEY12_02410: inorganic pyrophosphatase [K01507; EC 3.6.1.1]
ppk1 (CEY12_01660): polyphosphate kinase 1 [K00937; EC 2.7.4.1]
ppk1 (CEY12_09320): polyphosphate kinase 1 [K00937; EC 2.7.4.1]

Name of this pathway: Oxidative phosphorylation - Chryseobacterium sp. T16E-39
KEGG pathway chry00190
Class: Metabolism > Energy metabolism

## Modules complete in this genome
Cytochrome c oxidase, cbb3-type (M00156)
F-type ATPase, prokaryotes and chloroplasts (M00157)
